Fructose and mannose metabolism in Janthinobacterium agaricidamnosum NBRC 102515 = DSM 9628
Subsystem of KBase model GCF_000723165.1, a genome-scale metabolic model of Janthinobacterium agaricidamnosum NBRC 102515 = DSM 9628. It holds 6 reactions and 6 genes.
The model file names no subsystems; reactions are grouped by the subsystem or pathway that their identifiers have in BiGG, VMH, KEGG or MetaCyc, so a group may be only a fragment of its pathway.

1. D-Fructose 1-phosphate D-glyceraldehyde-3-phosphate-lyase, EC 4.1.2.13
   D-fructose-1-phosphate <=> Glycerone-phosphate + D-Glyceraldehyde  (cytosol)
   Genes: GJA_RS02550
   KEGG R02568

2. D-Mannitol:NAD+ 2-oxidoreductase, EC 1.1.1.11, 1.1.1.124, 1.1.1.138
   NAD + D-Mannitol <=> NADH + H+ + D-Fructose  (cytosol)
   Genes: GJA_RS06885
   KEGG R00868

3. D-Mannose 6-phosphate 1,6-phosphomutase, EC 5.4.2.8
   D-mannose-6-phosphate <=> D-Mannose1-phosphate  (cytosol)
   Genes: GJA_RS03770
   KEGG R01818

4. GTP:alpha-D-mannose-1-phosphate guanylyltransferase, EC 2.7.7.13
   GTP + D-Mannose1-phosphate <=> PPi + GDP-mannose  (cytosol)
   Genes: GJA_RS18470
   KEGG R00885

5. GDP-D-mannose:NAD+ 6-oxidoreductase, EC 1.1.1.132
   H2O + 2 NAD + GDP-mannose <=> 2 NADH + 3 H+ + GDP-D-mannuronate  (cytosol)
   Genes: GJA_RS18485
   KEGG R00880

6. GDP:D-mannose-1-phosphate guanylyltransferase, EC 2.7.7.22
   GDP + D-Mannose1-phosphate <=> Phosphate + GDP-mannose  (cytosol)
   Genes: GJA_RS18465
   KEGG R00883

Genes: GJA_RS18470, GJA_RS18485, GJA_RS02550, GJA_RS18465, GJA_RS06885, GJA_RS03770